One subsystem of AGORA 1.03 Enterococcus faecalis TX0104, a genome-scale metabolic model of Enterococcus faecalis TX0104: 18 reactions and 12 genes.

reaction | equation | compartment | EC | gene rule | PMID
alkaline phosphatase (Dihydroneopterin) | 7,8-dihydroneopterin 3-triphosphate(4-) + 3 H2O -> Dihydroneopterin + 2 H+ + 3 phosphate | cytosol | 3.1.3.1 | 491074.3.peg.2715 | -
dihydroneopterin aldolase | Dihydroneopterin -> 2-Amino-4-hydroxy-6-hydroxymethyl-7,8-dihydropteridine + glycolaldehyde | cytosol | - | 491074.3.peg.1692 | -
dihydropteroate synthase | 2-Amino-4-hydroxy-6-hydroxymethyl-7,8-dihydropteridine + 4-Aminobenzoate -> Dihydropteroate + H2O | cytosol | - | 491074.3.peg.1696 | -
dihydrofolate synthase | ATP + Dihydropteroate + L-glutamate(1-) -> ADP + 7,8-Dihydrofolate + H+ + phosphate | cytosol | 6.3.2.12, 6.3.2.17 | 491074.3.peg.2739 | -
dihydrofolate reductase | 7,8-Dihydrofolate + NADP+ <-> Folate + NADPH | cytosol | - | 491074.3.peg.198 or 491074.3.peg.2899 or 491074.3.peg.2922 | -
Dihydrofolate Reductase | 7,8-Dihydrofolate + H+ + NADPH <-> NADP+ + 5,6,7,8-Tetrahydrofolate | cytosol | 1.5.1.3 | 491074.3.peg.198 or 491074.3.peg.2899 or 491074.3.peg.2922 | -
TetrahydrofolateL-glutamate gamma-ligase (ADP-forming) | ATP + L-glutamate(1-) + 5,6,7,8-Tetrahydrofolate -> ADP + H+ + phosphate + Tetrahydrofolyl-[Glu](2) | cytosol | 6.3.2.17 | 491074.3.peg.2739 | -
Formate-Tetrahydrofolate Ligase | ATP + Formate + 5,6,7,8-Tetrahydrofolate -> 10-Formyltetrahydrofolate + ADP + phosphate | cytosol | - | 491074.3.peg.338 | -
Folylpolyglutamate Synthetase (10Fthf) | 10-Formyltetrahydrofolate + ATP + 4 L-glutamate(1-) -> 10-formyltetrahydrofolate-[Glu](5) + ADP + 3 H2O + H+ + phosphate | cytosol | - | 491074.3.peg.2739 | -
Methenyltetrahydrofolate Cyclohydrolase | H2O + 5,10-Methenyltetrahydrofolate <-> 10-Formyltetrahydrofolate + H+ | cytosol | 1.5.1.15, 3.5.4.9 | 491074.3.peg.2027 or 491074.3.peg.338 | -
2-amino-4-hydroxy-6-hydroxymethyldihydropteridine diphosphokinase | 2-Amino-4-hydroxy-6-hydroxymethyl-7,8-dihydropteridine + ATP -> 2-Amino-4-hydroxy-6-hydroxymethyl-7,8-dihydropteridine diphosphate + AMP + H+ | cytosol | - | 491074.3.peg.1693 | -
dihydropteroate synthase | 2-Amino-4-hydroxy-6-hydroxymethyl-7,8-dihydropteridine diphosphate + 4-Aminobenzoate -> Dihydropteroate + Diphosphate | cytosol | 2.5.1.15 | 491074.3.peg.1696 | -
5-Formethyltetrahydrofolate Cyclo-Ligase | 5-formyltetrahydrofolate(2-) + ATP -> ADP + 5,10-Methenyltetrahydrofolate + phosphate | cytosol | 6.3.3.2 | 491074.3.peg.1040 | -
Methylenetetrahydrofolate Dehydrogenase (NADP) | 5,10-Methylenetetrahydrofolate + NADP+ <-> 5,10-Methenyltetrahydrofolate + NADPH | cytosol | 1.5.1.5 | 491074.3.peg.2027 | -
GTP 7, 8-8, 9-Dihydrolase | GTP + H2O -> Formamidopyrimidine nucleoside triphosphate | cytosol | 3.5.4.16 | 491074.3.peg.1694 | -
Formamidopyrimidine Nucleoside Triphosphate 7, 8-8, 9-Dihydrolase | Formamidopyrimidine nucleoside triphosphate + H2O -> 2,5-Diaminopyrimidine nucleoside triphosphate + Formate + H+ | cytosol | 3.5.4.16 | 491074.3.peg.1694 | -
GTP 7, 8-8, 9-Dihydrolase | 2,5-Diaminopyrimidine nucleoside triphosphate -> 2,5-Diamino-6-(5-triphosphoryl-3,4-trihydroxy-2-oxopentyl)- amino-4-oxopyrimidine | cytosol | 3.5.4.16 | 491074.3.peg.1694 | -
2-Amino-4-Hydroxy-6- (Erythro-1, 2, 3-Trihydroxypropyl) Dihydropteridine Triphosphate 7, 8-8, 9-Dihydrolase | 7,8-dihydroneopterin 3-triphosphate(4-) + H2O -> 2,5-Diamino-6-(5-triphosphoryl-3,4-trihydroxy-2-oxopentyl)- amino-4-oxopyrimidine | cytosol | 3.5.4.16 | 491074.3.peg.1694 | -

Genes: 491074.3.peg.2715, 491074.3.peg.198, 491074.3.peg.2899, 491074.3.peg.2922, 491074.3.peg.2739, 491074.3.peg.1692, 491074.3.peg.1696, 491074.3.peg.1040, 491074.3.peg.338, 491074.3.peg.1693, 491074.3.peg.2027, 491074.3.peg.1694

Subsystem: Folate metabolism